A KEGG organism pathway
Organism: Methanococcus mangrovi CF
The steps and any description are KEGG's general ones. This genome's genes are matched to them by orthology.
Only part of this genome's gene assignments is listed here.

[Reaction sequence 1 (genes listed for only part of it)]
1. CO2 <=> Formylmethanofuran. Formylmethanofuran + 2 Oxidized ferredoxin + H2O <=> Methanofuran + 2 Reduced ferredoxin + CO2 + 2 H+ (R03015, EC 1.2.7.12). Catalysed by formylmethanofuran dehydrogenase subunit D: fwdD (ACS5L2_05920).
2. Formylmethanofuran => 5-Formyl-5,6,7,8-tetrahydromethanopterin. Formylmethanofuran + 5,6,7,8-Tetrahydromethanopterin <=> Methanofuran + 5-Formyl-5,6,7,8-tetrahydromethanopterin (R03390, EC 2.3.1.101). Catalysed by formylmethanofuran--tetrahydromethanopterin N-formyltransferase: fhcD (ACS5L2_07785).
3. 5-Formyl-5,6,7,8-tetrahydromethanopterin <=> 5,10-Methenyltetrahydromethanopterin. Reaction R03464.
4. 5,10-Methenyltetrahydromethanopterin => 5,10-Methylenetetrahydromethanopterin. Reaction R04456 or R04455.
5. 5,10-Methylenetetrahydromethanopterin => 5-Methyl-5,6,7,8-tetrahydromethanopterin. 5,10-Methylenetetrahydromethanopterin + Reduced coenzyme F420 <=> 5-Methyl-5,6,7,8-tetrahydromethanopterin + Coenzyme F420 (R04464, EC 1.5.98.2). Catalysed by 5,10-methylenetetrahydromethanopterin reductase: mer (ACS5L2_08680).
6. 5-Methyl-5,6,7,8-tetrahydromethanopterin + Coenzyme M => 2-(Methylthio)ethanesulfonate. 5-Methyl-5,6,7,8-tetrahydromethanopterin + Coenzyme M + 2 Sodium cation(side 1) <=> 5,6,7,8-Tetrahydromethanopterin + 2-(Methylthio)ethanesulfonate + 2 Sodium cation(side 2) (R04347, EC 7.2.1.4). Catalysed by tetrahydromethanopterin S-methyltransferase subunit A: mtrA (ACS5L2_07555), mtrA (ACS5L2_07560); tetrahydromethanopterin S-methyltransferase subunit C: mtrC (ACS5L2_07545); tetrahydromethanopterin S-methyltransferase subunit D: mtrD (ACS5L2_07540); tetrahydromethanopterin S-methyltransferase subunit E: mtrE (ACS5L2_07535); tetrahydromethanopterin S-methyltransferase subunit G: mtrG (ACS5L2_07565).
7. 2-(Methylthio)ethanesulfonate + Coenzyme B => Methane + Coenzyme M 7-mercaptoheptanoylthreonine-phosphate heterodisulfide. Reaction R04541.
8. Coenzyme M 7-mercaptoheptanoylthreonine-phosphate heterodisulfide => Coenzyme B + Coenzyme M. Coenzyme B + Coenzyme M + 2 Oxidized ferredoxin <=> Coenzyme M 7-mercaptoheptanoylthreonine-phosphate heterodisulfide + 2 Reduced ferredoxin + 2 H+ (R11931, EC 1.8.7.3). Catalysed by heterodisulfide reductase subunit C2: hdrC (ACS5L2_04955), hdrC (ACS5L2_05470). Alternatively: Coenzyme B + Coenzyme M + 2 Coenzyme F420 + 2 Reduced ferredoxin + 2 H+ <=> Coenzyme M 7-mercaptoheptanoylthreonine-phosphate heterodisulfide + 2 Reduced coenzyme F420 + 2 Oxidized ferredoxin (R11928, EC 1.8.98.4). Catalysed by heterodisulfide reductase subunit C2: hdrC. Alternatively: Coenzyme B + Coenzyme M + 2 Reduced ferredoxin + 2 H+ <=> Coenzyme M 7-mercaptoheptanoylthreonine-phosphate heterodisulfide + 2 Oxidized ferredoxin + 2 Hydrogen (R11943, EC 1.8.98.5). Catalysed by heterodisulfide reductase subunit C2: hdrC. Alternatively: Coenzyme B + Coenzyme M + 2 Reduced ferredoxin + 2 CO2 + 2 H+ <=> Coenzyme M 7-mercaptoheptanoylthreonine-phosphate heterodisulfide + 2 Oxidized ferredoxin + 2 Formate (R11944, EC 1.8.98.6). Catalysed by heterodisulfide reductase subunit C2: hdrC; formate dehydrogenase (coenzyme F420) alpha subunit: fdhF (ACS5L2_06180), fdhF (ACS5L2_09140).

[Further reactions]
  Acetyl-CoA <=> Pyruvate. 2 Reduced ferredoxin + Acetyl-CoA + CO2 + 2 H+ <=> 2 Oxidized ferredoxin + Pyruvate + CoA (R01196, EC 1.2.7.1). Catalysed by pyruvate ferredoxin oxidoreductase alpha subunit: porA (ACS5L2_07230).
  Succinate <=> Succinyl-CoA. ATP + Succinate + CoA <=> ADP + Orthophosphate + Succinyl-CoA (R00405, EC 6.2.1.5). Catalysed by succinyl-CoA synthetase alpha subunit: sucD (ACS5L2_04445); succinyl-CoA synthetase beta subunit: sucC (ACS5L2_05215).
  D-Glyceraldehyde 3-phosphate <=> Glycerone phosphate (R01015, EC 5.3.1.1). Catalysed by triosephosphate isomerase (TIM): tpiA (ACS5L2_03500).
  3-Phospho-D-glycerate <=> 2-Phospho-D-glycerate. 2-Phospho-D-glycerate <=> 3-Phospho-D-glycerate (R01518, EC 5.4.2.12). Catalysed by 2,3-bisphosphoglycerate-independent phosphoglycerate mutase: ACS5L2_02830, ACS5L2_06895, ACS5L2_09010.
  Phosphoenolpyruvate => Pyruvate. ATP + Pyruvate <=> ADP + Phosphoenolpyruvate (R00200, EC 2.7.1.40). Catalysed by pyruvate kinase: pyk (ACS5L2_07760).
  Acetyl-CoA => 5-Methyl-5,6,7,8-tetrahydromethanopterin. Acetyl-CoA + 5,6,7,8-Tetrahydromethanopterin <=> CoA + 5-Methyl-5,6,7,8-tetrahydromethanopterin + CO (R09096). Catalysed by acetyl-CoA decarbonylase/synthase, CODH/ACS complex subunit beta: cdhC (ACS5L2_04580).
  O-Phospho-L-serine => L-Serine. O-Phospho-L-serine + H2O <=> L-Serine + Orthophosphate (R00582, EC 3.1.3.3). Catalysed by phosphoserine phosphatase: serB (ACS5L2_02345).
  CO => Acetyl-CoA. Acetyl-CoA + Tetrahydrosarcinapterin <=> CoA + 5-Methyl-H4SPT + CO (R10219). Catalysed by acetyl-CoA decarbonylase/synthase, CODH/ACS complex subunit beta: cdhC.
  Formylmethanofuran => Formate. Formylmethanofuran + H2O <=> Formate + Methanofuran (R08060, EC 1.2.7.12). Catalysed by formylmethanofuran dehydrogenase subunit D: fwdD.
  Formate => CO2. Formate + Coenzyme F420 <=> CO2 + Reduced coenzyme F420 (R10797, EC 1.17.98.3). Catalysed by formate dehydrogenase (coenzyme F420) alpha subunit: fdhF.
  Links Coenzyme M + 5-Methyl-H4SPT and 2-(Methylthio)ethanesulfonate + Tetrahydrosarcinapterin. 5-Methyl-H4SPT + Coenzyme M + 2 Sodium cation(side 1) <=> Tetrahydrosarcinapterin + 2-(Methylthio)ethanesulfonate + 2 Sodium cation(side 2) (R12291, EC 7.2.1.4). Catalysed by tetrahydromethanopterin S-methyltransferase subunit A: mtrA; tetrahydromethanopterin S-methyltransferase subunit C: mtrC; tetrahydromethanopterin S-methyltransferase subunit D: mtrD; tetrahydromethanopterin S-methyltransferase subunit E: mtrE; tetrahydromethanopterin S-methyltransferase subunit G: mtrG.

Name of this pathway: Carbon metabolism - Methanococcus mangrovi CF
KEGG pathway mmvi01200
Class: Pathway map

[Modules complete in this genome]
  Methanogenesis, CO2 => methane (M00567)
